Carbon fixation in photosynthetic organisms in Acidovorax ebreus (strain TPSY)
Subsystem of Path2Models BMID000000141422, a genome-scale metabolic model of Acidovorax ebreus (strain TPSY). It holds 21 reactions and 31 genes.
The model assigns no subsystems; reactions are grouped by the KEGG pathway of their KEGG reaction, so a group may be only a fragment of its pathway. Arrows are two-way because the pipeline did not curate directions.

1. D-fructose-1,6-bisphosphate D-glyceraldehyde-3-phosphate-lyase (glycerone-phosphate-forming), EC 4.1.2.13
   D-fructofuranose 1,6-bisphosphate(4-) ⇌ D-glyceraldehyde 3-phosphate + glycerone phosphate  (intracellular)
   Genes: Dtpsy_3304 or MetaCyc_GHOO_3369_MONOMER
   KEGG R01068, R01070

2. D-glyceraldehyde-3-phosphate:NAD+ oxidoreductase (phosphorylating), EC 1.2.1.12, 1.2.1.13, 1.2.1.59
   H(+) + NADH(2-) + 3-phosphonato-D-glyceroyl phosphate(4-) ⇌ D-glyceraldehyde 3-phosphate + NAD(+) + phosphate  (intracellular)
   Genes: Dtpsy_3310 or MetaCyc_GHOO_3375_MONOMER
   KEGG R01061

3. D-glyceraldehyde-3-phosphate aldose-ketose-isomerase, EC 5.3.1.1
   glycerone phosphate ⇌ D-glyceraldehyde 3-phosphate  (intracellular)
   Genes: Dtpsy_0870 or MetaCyc_GHOO_877_MONOMER
   KEGG R01015

4. Sedoheptulose-7-phosphate:D-glyceraldehyde-3-phosphate glycolaldehyde transferase, EC 2.2.1.1
   sedoheptulose 7-phosphate(2-) + D-glyceraldehyde 3-phosphate ⇌ D-xylulose 5-phosphate(2-) + D-ribose 5-phosphate  (intracellular)
   Genes: Dtpsy_3309 or MetaCyc_GHOO_3374_MONOMER
   KEGG R01641

5. D-ribose-5-phosphate aldose-ketose-isomerase, EC 5.3.1.20, 5.3.1.6
   D-ribulose 5-phosphate(2-) ⇌ D-ribose 5-phosphate  (intracellular)
   Genes: Dtpsy_1651 or MetaCyc_GHOO_1681_MONOMER
   KEGG R01056

6. D-Ribulose-5-phosphate 3-epimerase, EC 5.1.3.1
   D-xylulose 5-phosphate(2-) ⇌ D-ribulose 5-phosphate(2-)  (intracellular)
   Genes: Dtpsy_0350 or MetaCyc_GHOO_351_MONOMER
   KEGG R01529

7. D-Fructose 6-phosphate:D-glyceraldehyde-3-phosphate glycolaldehyde transferase, EC 2.2.1.1
   D-xylulose 5-phosphate(2-) + D-erythrose 4-phosphate(2-) ⇌ D-glyceraldehyde 3-phosphate + beta-D-fructofuranose 6-phosphate(2-)  (intracellular)
   Genes: Dtpsy_3309 or MetaCyc_GHOO_3374_MONOMER
   KEGG R01067, R01830

8. D-glyceraldehyde-3-phosphate:NADP+ oxidoreductase (phosphorylating), EC 1.2.1.13, 1.2.1.59
   H(+) + 3-phosphonato-D-glyceroyl phosphate(4-) + NADPH ⇌ NADP(+) + D-glyceraldehyde 3-phosphate + phosphate  (intracellular)
   Genes: Dtpsy_3310
   KEGG R01063

9. D-Xylulose 5-phosphate D-glyceraldehyde-3-phosphate-lyase (adding phosphate; acetyl-phosphate-forming), EC 4.1.2.22, 4.1.2.9
   H2O + acetyl phosphate(2-) + D-glyceraldehyde 3-phosphate ⇌ D-xylulose 5-phosphate(2-) + phosphate  (intracellular)
   Genes: MetaCyc_GHOO_1318_MONOMER
   KEGG R01621

10. (S)-Malate:NADP+ oxidoreductase(oxaloacetate-decarboxylating), EC 1.1.1.38, 1.1.1.39, 1.1.1.40, 4.1.1.3
   CO(2) + pyruvate + NADPH ⇌ NADP(+) + (S)-malate  (intracellular)
   Genes: Dtpsy_1033 or Dtpsy_3465 or MetaCyc_GHOO_2323_MONOMER or MetaCyc_GHOO_2524_MONOMER or MetaCyc_GHOO_1043_MONOMER or MetaCyc_GHOO_3530_MONOMER
   KEGG R00216

11. (S)-malate:NAD+ oxidoreductase, EC 1.1.1.299, 1.1.1.37, 1.1.1.38
   H(+) + NADH(2-) + oxaloacetate ⇌ NAD(+) + (S)-malate  (intracellular)
   Genes: Dtpsy_2281 or MetaCyc_GHOO_1286_MONOMER
   KEGG R00342

12. (S)-malate:NAD+ oxidoreductase (decarboxylating), EC 1.1.1.38, 1.1.1.39, 1.1.1.40, 4.1.1.3
   NAD(+) + (S)-malate ⇌ NADH(2-) + CO(2) + pyruvate  (intracellular)
   Genes: Dtpsy_1033 or Dtpsy_3465 or MetaCyc_GHOO_2323_MONOMER or MetaCyc_GHOO_2524_MONOMER
   KEGG R00214

13. phosphate:oxaloacetate carboxy-lyase (adding phosphate;phosphoenolpyruvate-forming), EC 4.1.1.31
   H(+) + oxaloacetate + phosphate ⇌ CO(2) + H2O + phosphoenolpyruvate  (intracellular)
   Genes: Dtpsy_2376 or Dtpsy_0097
   KEGG R00345

14. ATP:oxaloacetate carboxy-lyase (transphosphorylating;phosphoenolpyruvate-forming), EC 4.1.1.49
   CO(2) + ADP + phosphoenolpyruvate ⇌ ATP + oxaloacetate  (intracellular)
   Genes: Dtpsy_0097 or Dtpsy_2376
   KEGG R00341

15. (S)-malate:NADP+ oxidoreductase, EC 1.1.1.299, 1.1.1.82
   H(+) + oxaloacetate + NADPH ⇌ NADP(+) + (S)-malate  (intracellular)
   Genes: Dtpsy_2281 or MetaCyc_GHOO_2323_MONOMER or MetaCyc_GHOO_2524_MONOMER
   KEGG R00343

16. L-Aspartate:2-oxoglutarate aminotransferase, EC 2.6.1.1
   oxaloacetate + L-glutamate ⇌ 2-oxoglutarate + L-aspartate(1-)  (intracellular)
   Genes: Dtpsy_2560 or MetaCyc_GHOO_113_MONOMER or MetaCyc_GHOO_1663_MONOMER
   KEGG R00355

17. L-Alanine:2-oxoglutarate aminotransferase, EC 2.6.1.2
   pyruvate + L-glutamate ⇌ 2-oxoglutarate + L-alanine zwitterion  (intracellular)
   Genes: Dtpsy_2560
   KEGG R00258

18. D-Fructose-1,6-bisphosphate 1-phosphohydrolase, EC 3.1.3.11
   H2O + D-fructofuranose 1,6-bisphosphate(4-) ⇌ beta-D-fructofuranose 6-phosphate(2-) + phosphate  (intracellular)
   Genes: Dtpsy_2250 or Dtpsy_2613 or MetaCyc_GHOO_2291_MONOMER
   KEGG R00762, R04780

19. D-fructose-6-phosphate D-erythrose-4-phosphate-lyase (adding phosphate; acetyl-phosphate-forming), EC 4.1.2.22, 4.1.2.9
   H2O + D-erythrose 4-phosphate(2-) + acetyl phosphate(2-) ⇌ beta-D-fructofuranose 6-phosphate(2-) + phosphate  (intracellular)
   Genes: MetaCyc_GHOO_1318_MONOMER
   KEGG R00761

20. Sedoheptulose 1,7-bisphosphate D-glyceraldehyde-3-phosphate-lyase, EC 4.1.2.-, 4.1.2.13
   D-erythrose 4-phosphate(2-) + glycerone phosphate ⇌ sedoheptulose 1,7-bisphosphate(4-)  (intracellular)
   Genes: Dtpsy_3304
   KEGG R01829

21. ATP:3-phospho-D-glycerate 1-phosphotransferase, EC 2.7.2.3
   3-phosphonato-D-glyceroyl phosphate(4-) + ADP ⇌ 3-phospho-D-glycerate + ATP  (intracellular)
   Genes: Dtpsy_3401 or MetaCyc_GHOO_3466_MONOMER
   KEGG R01512